Vancomycin resistance - Streptococcus sp. KHUD_010
KEGG pathway stkh01502
Organism: Streptococcus sp. KHUD_010 (Prokaryotes > Bacteria > Bacilli > Streptococcus)
Derived from the reference map by orthology, which does not show that the pathway is active here.
Only part of this genome's gene assignments is listed here.
Class: Human Diseases > Drug resistance: antimicrobial

Vancomycin (VCM) is a glycopeptide antibiotic agent that inhibits the synthesis of peptidolgycan in the production of bacterial cell walls. It is active in most Gram-positive bacteria and acts by binding to the D-Ala-D-Ala C-terminus of pentapeptide, thus blocking the addition of subunits to the peptidoglycan backbone. The resistance to VCM was first described among enterococci in the late 1980s in Europe. Subsequently, vancomycin-resistant enteococci (VRE) have been observed in many countries. The genes encoding resistance are carried on plasmids that can tranfer themselves from cell to cell and on tranponsons that can jump from plamids to the chromosome. Up to now, at least six resistance operon types are characterized, namely VanA, VanB, VanC, VanD, VanE and VanG. The VanA and VanB operons are detected on plasmids or in the chromosome, whereas the rest are found in the chromosome. In addition, Streptomyces, which is non-pathogenic, non-glycopeptide-producing actinomycete, also shows high-level resistance to VCM. In Streptomyces, novel genes (vanK and vanJ) are characterized with no counterparts found in the resistance clusters of pathogenic bacteria. The expression of vancomycin resistance pathway is induced by the VanS-VanR two component system, and D-Ala-D-Lac or D-Ala-D-Ser dipsipeptides are formed in place of D-Ala-D-Ala dipeptide. Thus, VCM cannot bind to pentadepsipeptide[D-Lac] or pentadepsipeptide[D-Ser]. The D-Ala-D-Lac variation shows high levels of resistance to VCM, especially in VanA type, wheras the D-Ala-D-Ser variation shows low levels of resistance. The modified pepidoglycan can interact with cross-linking enzymes (PBPs), thus cell wall is successfully formed.

[Genes]
- mraY (ABKA15_07685): phospho-N-acetylmuramoyl-pentapeptide-transferase [K01000; EC 2.7.8.13]
